A KEGG organism pathway
Organism: Microbacterium sp. A8/3-1 (Prokaryotes > Bacteria > Actinomycetota > Microbacterium)
The steps and any description are KEGG's general ones. This genome's genes are matched to them by orthology.
Only part of this genome's gene assignments is listed here.

Genes:
secG (ABS642_02095): preprotein translocase subunit SecG [K03075]

Name of this pathway: Bacterial secretion system - Microbacterium sp. A8/3-1
KEGG pathway mian03070
Class: Environmental Information Processing > Membrane transport
